Cardiolipin Biosynthesis CL(18:2(9Z,12Z)/18:1(9Z)/20:3(11Z,14Z,17Z)/18:2(9Z,12Z)) (PW300907)

Organism: Mus musculus
Category: Metabolic
Propagated by homology from PW219194

Summary
Cardiolipin (CL) is an important component of the inner mitochondrial membrane where it constitutes about 20% of the total lipid composition. It is essential for the optimal function of numerous enzymes that are involved in mitochondrial energy metabolism (Wikipedia). Cardiolipin biosynthesis occurs mainly in the mitochondria, but there also exists an alternative synthesis route for CDP-diacylglycerol that takes place in the endoplasmic reticulum. This second route may supplement this pathway. All membrane-localized enzymes are coloured dark green in the image. First, dihydroxyacetone phosphate (or glycerone phosphate) from glycolysis is used by the cytosolic enzyme glycerol-3-phosphate dehydrogenase [NAD(+)] to synthesize sn-glycerol 3-phosphate. Second, the mitochondrial outer membrane enzyme glycerol-3-phosphate acyltransferase esterifies an acyl-group to the sn-1 position of sn-glycerol 3-phosphate to form 1-acyl-sn-glycerol 3-phosphate (lysophosphatidic acid or LPA). Third, the enzyme 1-acyl-sn-glycerol-3-phosphate acyltransferase converts LPA into phosphatidic acid (PA or 1,2-diacyl-sn-glycerol 3-phosphate) by esterifying an acyl-group to the sn-2 position of the glycerol backbone. PA is then transferred to the inner mitochondrial membrane to continue cardiolipin synthesis. Fourth, magnesium-dependent phosphatidate cytidylyltransferase catalyzes the conversion of PA into CDP-diacylglycerol. Fifth, CDP-diacylglycerol--glycerol-3-phosphate 3-phosphatidyltransferase synthesizes phosphatidylglycerophosphate (PGP). Sixth, phosphatidylglycerophosphatase and protein-tyrosine phosphatase dephosphorylates PGP to form phosphatidylglycerol (PG). Last, cardiolipin synthase catalyzes the synthesis of cardiolipin by transferring a phosphatidyl group from a second CDP-diacylglycerol to PG. It requires a divalent metal cation cofactor.

Proteins
Glycerol-3-phosphate dehydrogenase [NAD(+)], cytoplasmic (Gpd1, P13707); Glycerol-3-phosphate dehydrogenase [NAD(+)], cytoplasmic (Gpd1, Q5DTS5); 1-Acyl-sn-glycerol-3-phosphate acyltransferase epsilon (Agpat5, Q9D1E8); 1-acyl-sn-glycerol-3-phosphate acyltransferase epsilon (Agpat5, Q8CGN6); Phosphatidate cytidylyltransferase 2 (Cds2, Q99L43); Phosphatidate cytidylyltransferase 2 (Cds2, Q6NSU1); CDP-diacylglycerol--glycerol-3-phosphate 3-phosphatidyltransferase, mitochondrial (Pgs1, Q8BHF7); CDP-diacylglycerol--glycerol-3-phosphate 3-phosphatidyltransferase, mitochondrial (Pgs1, Q8R4R7); Phosphatidylglycerophosphatase and protein-tyrosine phosphatase 1 (Ptpmt1, Q66GT5); Phosphatidylglycerophosphatase and protein-tyrosine phosphatase 1 (Ptpmt1, Q9D622); Glycerol-3-phosphate acyltransferase; Cardiolipin synthase

Genes in the diagram
Gpam, Crls1

Metabolites
CDP-DG(18:2(9Z,12Z)/18:1(9Z)); Coenzyme A; Cytidine monophosphate; Cytidine triphosphate; Dihydroxyacetone phosphate; Glycerol 3-phosphate; Hydrogen Ion; Linoleoyl-CoA; LysoPA(18:2(9Z,12Z)/0:0); NAD; NADH; Oleoyl-CoA; PA(18:2(9Z,12Z)/18:1(9Z)); PG(16:0/16:0); PGP(18:2(9Z,12Z)/18:1(9Z)); Phosphate; Pyrophosphate; Water

Reactions among these elements
1. Dihydroxyacetone phosphate + NADH => Glycerol 3-phosphate + NAD; catalysed by Glycerol-3-phosphate dehydrogenase [NAD(+)], cytoplasmic (Gpd1)
2. Linoleoyl-CoA + Glycerol 3-phosphate => Coenzyme A + LysoPA(18:2(9Z,12Z)/0:0); catalysed by Glycerol-3-phosphate acyltransferase (Gpam), glycerol-3-phosphate acyltransferase
3. LysoPA(18:2(9Z,12Z)/0:0) + Oleoyl-CoA => PA(18:2(9Z,12Z)/18:1(9Z)) + Coenzyme A; catalysed by 1-Acyl-sn-glycerol-3-phosphate acyltransferase epsilon (Agpat5)
4. Cytidine triphosphate + PA(18:2(9Z,12Z)/18:1(9Z)) => Pyrophosphate + CDP-DG(18:2(9Z,12Z)/18:1(9Z)); catalysed by Phosphatidate cytidylyltransferase 2 (Cds2)
5. CDP-DG(18:2(9Z,12Z)/18:1(9Z)) + Glycerol 3-phosphate => PGP(18:2(9Z,12Z)/18:1(9Z)) + Cytidine monophosphate; catalysed by CDP-diacylglycerol--glycerol-3-phosphate 3-phosphatidyltransferase, mitochondrial (Pgs1)